AGORA2 Streptococcus pyogenes MGAS10394: Aminosugar metabolism
Organism: Streptococcus pyogenes MGAS10394
12 reactions and 10 genes.

1. N-Acetylglucosamine Kinase, EC 2.7.1.59
   N-acetyl-D-glucosamine + ATP → N-acetyl-D-glucosamine 6-phosphate(2-) + ADP + proton  (cytosol)
   Rhea 17420; KEGG R01201; MetaNetX MNXR95249

2. N-Acetylglucosamine-6-Phosphate Deacetylase, EC 3.5.1.25
   N-acetyl-D-glucosamine 6-phosphate(2-) + Water → Acetate + D-Glucosamine 6-phosphate  (cytosol)
   Genes: M6_RS07215
   Rhea 22939; KEGG R02059; MetaNetX MNXR95528

3. Glucosamine-6-Phosphate Deaminase, EC 3.5.99.6
   D-Glucosamine 6-phosphate + Water → D-Fructose 6-phosphate + Ammonium  (cytosol)
   Genes: M6_RS05575
   Rhea 12175; KEGG R00765; MetaNetX MNXR99905

4. Glutamine-Fructose-6-Phosphate Transaminase, EC 2.6.1.16
   D-Fructose 6-phosphate + L-glutamine → D-Glucosamine 6-phosphate + L-glutamate  (cytosol)
   Genes: M6_RS04900
   MetaNetX MNXR100107

5. N-acetylmannosamine 6-phosphate epimerase, EC 5.1.3.9
   N-acetyl-D-mannosamine 6-phosphate(2-) ⇌ N-acetyl-D-glucosamine 6-phosphate(2-)  (cytosol)
   Genes: M6_RS01375
   MetaNetX MNXR81674

6. N-Acetylneuraminate lyase, EC 4.1.3.3
   N-acetylneuraminate → N-acetyl-D-mannosamine + Pyruvate  (cytosol)
   Genes: M6_RS01400
   Rhea 23299; KEGG R01811; MetaNetX MNXR95296

7. N-Acetyl-D-Mannosamine Kinase, EC 2.7.1.60
   N-acetyl-D-mannosamine + ATP → N-acetyl-D-mannosamine 6-phosphate(2-) + ADP + proton  (cytosol)
   Genes: M6_RS01405 or M6_RS06650
   Rhea 25256; KEGG R02705; MetaNetX MNXR95805

8. UDP-N-Acetylglucosamine Diphosphorylase, EC 2.7.7.23
   N-Acetyl-D-glucosamine 1-phosphate + proton + UTP → Diphosphate + UDP-N-acetyl-alpha-D-glucosamine(2-)  (cytosol)
   Genes: M6_RS02075 and M6_RS02075
   MetaNetX MNXR105033

9. UDP-N-acetylglucosamine 2-epimerase, EC 5.1.3.14
   UDP-N-acetyl-alpha-D-glucosamine(2-) ⇌ UDP-N-acetyl-D-mannosamine  (cytosol)
   MetaNetX MNXR55976

10. beta-1,4-N-acetylmannosaminyltransferase, EC 2.4.1.187
   UDP-N-acetyl-D-mannosamine + Undecaprenyl diphospho N-acetyl-glucosamine ⇌ N-Acetyl-beta-D-mannosaminyl-1,4-N-acetyl-D- glucosaminyldiphosphoundecaprenol + proton + UDP  (cytosol)
   MetaNetX MNXR71097

11. UDP-N-Acetylglucosamine 4-Epimerase, EC 5.1.3.7
   UDP-N-acetyl-alpha-D-glucosamine(2-) ⇌ UDP-N-acetyl-D-galactosamine(2-)  (cytosol)
   MetaNetX MNXR55978

12. UDP-N-acetylglucosamine 1-carboxyvinyltransferase (EC 2.5.1.7)
   Phosphoenolpyruvate + UDP-N-acetyl-alpha-D-glucosamine(2-) ⇌ hydrogenphosphate + UDP-N-acetyl-3-O-(1-carboxyvinyl)-D-glucosamine  (cytosol)
   Genes: M6_RS03105 or M6_RS05415
   MetaNetX MNXR55980

Genes: M6_RS01400, M6_RS07215, M6_RS01375, M6_RS01405, M6_RS06650, M6_RS05575, M6_RS04900, M6_RS03105, M6_RS05415, M6_RS02075